One subsystem of KBase model GCF_000233715.2, a genome-scale metabolic model of Desulfoscipio gibsoniae DSM 7213: 7 reactions and 8 genes.
The model file names no subsystems; reactions are grouped by the subsystem or pathway that their identifiers have in BiGG, VMH, KEGG or MetaCyc, so a group may be only a fragment of its pathway.

1. Undecaprenyl-diphosphate phosphohydrolase, EC 3.6.1.27
   H2O + Bactoprenyl diphosphate → Phosphate + 2 H+ + Undecaprenylphosphate  (cytosol)
   Genes: DESGI_RS03460 and DESGI_RS08895

2. UDPMurAc(oyl-L-Ala-D-gamma-Glu-L-Lys-D-Ala-D-Ala):undecaprenyl-phosphate phospho-N-acetylmuramoyl-pentapeptide-transferase, EC 2.7.8.13
   Undecaprenylphosphate + UDPMurAc(oyl-L-Ala-D-gamma-Glu-L-Lys-D-Ala-D-Ala) ⇌ UMP + MurAc(oyl-L-Ala-D-gamma-Glu-L-Lys-D-Ala-D-Ala)-diphospho- undecaprenol  (cytosol)
   Genes: DESGI_RS17390

3. UDP-N-acetylmuramoyl-L-alanyl-gamma-D-glutamyl-meso-2,6-diaminopimeloyl-D-alanyl-D-alanine:undecaprenyl-phosphate phospho-N-acetylmuramoyl-pentapeptide-transferase, EC 2.7.8.13
   Undecaprenylphosphate + UDP-N-acetylmuramoyl-L-alanyl-D-glutamyl-6-carboxy-L-lysyl-D-alanyl- D-alanine ⇌ UMP + Undecaprenyl-diphospho-N-acetylmuramoyl-L-alanyl-D-glutamyl-meso-2-6-diaminopimeloyl-D-alanyl-D-alanine  (cytosol)
   Genes: DESGI_RS17390

4. UDP-N-acetyl-D-glucosamine:undecaprenyl-diphospho-N-acetylmuramoyl-L-alanyl-gamma-D-glutamyl-meso-2,6-diaminopimeloyl-D-alanyl-D-alanine 4-beta-N-acetylglucosaminlytransferase, EC 2.4.1.227
   UDP-N-acetylglucosamine + Undecaprenyl-diphospho-N-acetylmuramoyl-L-alanyl-D-glutamyl-meso-2-6-diaminopimeloyl-D-alanyl-D-alanine ⇌ UDP + Undecaprenyl-diphospho-N-acetylmuramoyl--N-acetylglucosamine-L-ala-D-glu-meso-2-6-diaminopimeloyl-D-ala-D-ala  (cytosol)
   Genes: DESGI_RS17375

5. Undecaprenyl-diphospho-N-acetylmuramoyl-(N-acetylglucosamine)-, EC 6.3.1.2
   ATP + NH3 + Undecaprenyl-diphospho-N-acetylmuramoyl--N-acetylglucosamine-L-ala-D-glu-meso-2-6-diaminopimeloyl-D-ala-D-ala → ADP + Phosphate + H+ + Undecaprenyl-diphospho-N-acetylmuramoyl-(N-acetylglucosamine)-L-alanyl-D-glutaminyl-meso-2,6-diaminopimeloyl-D-alanyl-D-alanine  (cytosol)
   Genes: DESGI_RS11245 and DESGI_RS13830 and DESGI_RS11335 and DESGI_RS04085

6. UDP-N-acetyl-D-glucosamine:N-acetyl-alpha-D-muramyl(oyl-L-Ala-gamma-D-Glu-L-Lys-D-Ala-D-Ala)-diphosphoundecaprenol 4-beta-N-acetylglucosaminlytransferase, EC 2.4.1.227
   UDP-N-acetylglucosamine + MurAc(oyl-L-Ala-D-gamma-Glu-L-Lys-D-Ala-D-Ala)-diphospho- undecaprenol ⇌ UDP + Undecaprenyl-diphospho-N-acetylmuramoyl-(N-acetylglucosamine)-L-alanyl-gamma-D-glutamyl-L-lysyl-D-alanyl-D-alanine  (cytosol)
   Genes: DESGI_RS17375

7. Undecaprenyl-diphospho-N-acetylmuramoyl-(N-acetylglucosamine)-L-alanyl-gamma-D-glutamyl-L-lysyl-D-alanyl-D-alanine:ammonia ligase (ADP-forming), EC 6.3.5.-
   ATP + NH3 + Undecaprenyl-diphospho-N-acetylmuramoyl-(N-acetylglucosamine)-L-alanyl-gamma-D-glutamyl-L-lysyl-D-alanyl-D-alanine → ADP + Phosphate + H+ + Undecaprenyl-diphospho-N-acetylmuramoyl-(N-acetylglucosamine)-L-alanyl-D-isoglutaminyl-L-lysyl-D-alanyl-D-alanine  (cytosol)
   Genes: DESGI_RS11245 and DESGI_RS13830 and DESGI_RS11335 and DESGI_RS04085

Subsystem: Peptidoglycan biosynthesis